AGORA2 Streptococcus pneumoniae GA13338: Tryptophan metabolism
Organism: Streptococcus pneumoniae GA13338
8 reactions and 11 genes.

- chorismate + L-glutamine → anthranilate + L-glutamate + proton + Pyruvate in the cytosol. anthranilate synthase (EC 4.1.3.27), encoded by 760769.3.1787_2.peg or 760769.3.1788_1.peg.
- anthranilate + 5-Phospho-alpha-D-ribose 1-diphosphate → Diphosphate + N-(5-Phospho-D-ribosyl)anthranilate in the cytosol. anthranilate phosphoribosyltransferase (EC 2.4.2.18), encoded by 760769.3.1786_5.peg.
- N-(5-Phospho-D-ribosyl)anthranilate ⇌ 1-(2-Carboxyphenylamino)-1-deoxy-D-ribulose 5-phosphate in the cytosol. phosphoribosylanthranilate isomerase (EC 5.3.1.24), encoded by 760769.3.1784_6.peg.
- 1-(2-Carboxyphenylamino)-1-deoxy-D-ribulose 5-phosphate + proton → C-(3-Indolyl)-glycerol 3-phosphate + Carbon dioxide + Water in the cytosol. indole-3-glycerol-phosphate synthase (EC 4.1.1.48), encoded by 760769.3.1785_9.peg.
- C-(3-Indolyl)-glycerol 3-phosphate + L-serine → Glyceraldehyde 3-phosphate + Water + L-tryptophan in the cytosol. tryptophan synthase (indoleglycerol phosphate) (EC 4.2.1.20), encoded by 760769.3.1782_10.peg or 760769.3.1783_11.peg.
- C-(3-Indolyl)-glycerol 3-phosphate ⇌ Glyceraldehyde 3-phosphate + Indole in the cytosol. (1S,2R)-1-C-(indol-3-yl)glycerol 3-phosphate (EC 4.2.1.20), encoded by SPAR28_RS11970 and SPAR28_RS11965.
- Indole + L-serine → Water + L-tryptophan in the cytosol. tryptophan synthase (indole) (EC 4.2.1.122, 4.2.1.20), encoded by SPAR28_RS11970 and SPAR28_RS11965.
- chorismate + Ammonium → anthranilate + Water + proton + Pyruvate in the cytosol. anthranilate synthase 2 (EC 4.1.3.27), encoded by SPAR28_RS11990 and SPAR28_RS11995.